One subsystem of Published model iVS941_fixed, a genome-scale metabolic model of an organism that the file does not name: 2 reactions.
The model file names no subsystems; reactions are grouped by the subsystem or pathway that their identifiers have in BiGG, VMH, KEGG or MetaCyc, so a group may be only a fragment of its pathway.

1. nitrite Reductase NADPH, EC 1.7.1.4
   5 H+ + 3 NADPH + Nitrite => 2 H2O + 3 NADP+ + Ammonium  (cytoplasm)

2. Carbonic acid hydro-lyase
   H2CO3 <=> CO2 + H2O  (cytoplasm)

Subsystem: Nitrogen metabolism